Vitamin B6 metabolism in Bacteroides sp. 1_1_30
Subsystem of AGORA 1.03 Bacteroides sp. 1_1_30, a genome-scale metabolic model of Bacteroides sp. 1_1_30. It holds 14 reactions and 8 genes.

reaction | equation | compartment | EC | gene rule | PMID
E4PD: Erythrose 4-phosphate dehydrogenase | D-Erythrose 4-phosphate + H2O + NAD+ ⇌ 4-Phospho-D-erythronate + 2 H+ + NADH | cytosol | 1.2.1.72 | 457387.3.peg.4976 | -
PERD: Erythronate 4-phosphate (4per) dehydrogenase | 4-Phospho-D-erythronate + NAD+ ⇌ H+ + NADH + 2-Oxo-3-hydroxy-4-phosphobutanoate | cytosol | 1.1.1.290 | 457387.3.peg.1773 | -
OHPBAT: O-Phospho-4-hydroxy-L-threonine:2-oxoglutarate aminotransferase | L-glutamate(1-) + 2-Oxo-3-hydroxy-4-phosphobutanoate ⇌ 2-Oxoglutarate + O-Phospho-4-hydroxy-L-threonine | cytosol | 2.6.1.52 | 457387.3.peg.3422 | -
4HTHRS: 4-Hydroxy-L-threonine synthase | H2O + O-Phospho-4-hydroxy-L-threonine → 4-Hydroxy-L-threonine + phosphate | cytosol | 4.2.3, 4.2.3.1 | 457387.3.peg.816 | -
PDX5PS: Pyridoxine 5-phosphate synthase | 1-deoxy-D-xylulose 5-phosphate + NAD+ + O-Phospho-4-hydroxy-L-threonine → CO2 + 2 H2O + H+ + NADH + Pyridoxine 5-phosphate + phosphate | cytosol | - | 457387.3.peg.1880 | -
PDX5PO: Pyridoxine 5-Phosphate Oxidase | O2 + Pyridoxine 5-phosphate → Hydrogen peroxide + Pyridoxal 5-phosphate | cytosol | - | 457387.3.peg.4024 | -
PDX5PO2: pyridoxine 5-phosphate oxidase (anaerboic | NAD+ + Pyridoxine 5-phosphate → H+ + NADH + Pyridoxal 5-phosphate | cytosol | - | 457387.3.peg.4024 | -
PHTHRDH: NAD-dependent threonine 4-phosphate dehydrogenase | NAD+ + O-Phospho-4-hydroxy-L-threonine ⇌ 2-Amino-3-oxo-4-phosphonooxybutyrate + H+ + NADH | cytosol | - | 457387.3.peg.4682 | -
AMOPBHL: 4-hydroxythreonine-4-phosphate dehydrogenase | 2-Amino-3-oxo-4-phosphonooxybutyrate + H+ → 3-Amino-2-oxopropyl phosphate + CO2 | cytosol | - | - | -
PDX5PSYN: pyridoxine 5-phosphate synthase | 3-Amino-2-oxopropyl phosphate + 1-deoxy-D-xylulose 5-phosphate → 2 H2O + H+ + Pyridoxine 5-phosphate + phosphate | cytosol | - | 457387.3.peg.1880 | -
PYDAMK: Pyridoxamine Kinase | ATP + Pyridoxamine → ADP + H+ + Pyridoxamine 5-phosphate | cytosol | 2.7.1.35 | 457387.3.peg.3774 | -
PYAM5POr: Pyridoxamine 5-Phosphate Oxidase | H2O + O2 + Pyridoxamine 5-phosphate → Hydrogen peroxide + Ammonium + Pyridoxal 5-phosphate | cytosol | - | 457387.3.peg.4024 | -
PYDXK: Pyridoxal Kinase | ATP + Pyridoxal → ADP + H+ + Pyridoxal 5-phosphate | cytosol | 2.7.1.35 | 457387.3.peg.3774 | -
PYDXNK: Pyridoxine Kinase | ATP + Pyridoxine → ADP + H+ + Pyridoxine 5-phosphate | cytosol | 2.7.1.35 | 457387.3.peg.3774 | -